Path2Models BMID000000140548: D-Glutamine and D-glutamate metabolism
Organism: Staphylococcus pseudintermedius (strain HKU10-03)
6 reactions and 16 genes.
The model assigns no subsystems; reactions are grouped by the KEGG pathway of their KEGG reaction, so a group may be only a fragment of its pathway. Arrows are two-way because the pipeline did not curate directions.

1. UDP-N-acetylmuramoyl-L-alanine:D-glutamate ligase(ADP-forming) (MNXR5205_i), EC 6.3.2.9
   H(+) + ADP + phosphate + UDP-N-acetylmuramoyl-L-alanyl-D-glutamate(4-) <-> UDP-N-acetylmuramoyl-L-alaninate(3-) + ATP + D-glutamate  (intracellular)
   Genes: SPSINT_0882 or MetaCyc_GH0P_907_MONOMER

2. glutamate racemase (MNXR31606_i), EC 5.1.1.3
   L-glutamate <-> D-glutamate  (intracellular)
   Genes: SPSINT_0851 or MetaCyc_GH0P_875_MONOMER

3. UDP-N-acetylmuramate:L-alanine ligase (ADP-forming) (MNXR55986_i), EC 6.3.2.8
   H(+) + UDP-N-acetylmuramoyl-L-alaninate(3-) + ADP + phosphate <-> ATP + L-alanine zwitterion + UDP-N-acetyl-alpha-D-muramate  (intracellular)
   Genes: SPSINT_1507 or MetaCyc_GH0P_1532_MONOMER

4. L-Glutamine amidohydrolase (MNXR32746_i), EC 1.4.1.13, 1.4.7.1, 3.5.1.2, 3.5.1.38, 4.3.3.6, 6.3.5.4, 6.3.5.5
   H2O + L-glutamine zwitterion <-> NH4(+) + L-glutamate  (intracellular)
   Genes: SPSINT_1043 or MetaCyc_GH0P_134_MONOMER or MetaCyc_GH0P_135_MONOMER or MetaCyc_GH0P_930_MONOMER or MetaCyc_GH0P_931_MONOMER or MetaCyc_GH0P_1678_MONOMER

5. L-glutamate:NAD+ oxidoreductase (deaminating) (MNXR32818_i), EC 1.4.1.2, 1.4.1.3, 1.4.1.4
   H2O + NAD(+) + L-glutamate <-> H(+) + NADH(2-) + NH4(+) + 2-oxoglutarate  (intracellular)
   Genes: SPSINT_0645 or SPSINT_0134 or SPSINT_0135 or MetaCyc_GH0P_667_MONOMER

6. L-Glutamate:NADP+ oxidoreductase (deaminating) (MNXR33333_i), EC 1.4.1.13, 1.4.1.2, 1.4.1.3, 1.4.1.4
   H2O + NADP(+) + L-glutamate <-> H(+) + NH4(+) + 2-oxoglutarate + NADPH  (intracellular)
   Genes: SPSINT_0134 or SPSINT_0135 or SPSINT_0645 or MetaCyc_GH0P_134_MONOMER or MetaCyc_GH0P_135_MONOMER

Genes: SPSINT_0645, SPSINT_0134, SPSINT_0135, MetaCyc_GH0P_667_MONOMER, SPSINT_1507, MetaCyc_GH0P_1532_MONOMER, SPSINT_0882, MetaCyc_GH0P_907_MONOMER, SPSINT_0851, MetaCyc_GH0P_875_MONOMER, SPSINT_1043, MetaCyc_GH0P_134_MONOMER, MetaCyc_GH0P_135_MONOMER, MetaCyc_GH0P_930_MONOMER, MetaCyc_GH0P_931_MONOMER, MetaCyc_GH0P_1678_MONOMER